One subsystem of KBase model GCF_001021045.1, a genome-scale metabolic model of Corynebacterium testudinoris: 30 reactions and 27 genes.
The model file names no subsystems; reactions are grouped by the subsystem or pathway that their identifiers have in BiGG, VMH, KEGG or MetaCyc, so a group may be only a fragment of its pathway.

1. ATP:CMP phosphotransferase, EC 2.7.4.14, 2.7.4.25
   ATP + CMP + H+ <=> ADP + CDP  (cytosol)
   Genes: CTEST_RS06240

2. 2'-Deoxycytidine diphosphate:oxidized-thioredoxin 2'-oxidoreductase, EC 1.17.4.1
   CDP + trdrd => H2O + dCDP + trdox  (cytosol)
   Genes: CTEST_RS10685 and CTEST_RS10700 and CTEST_RS10695

3. ATP:dCDP phosphotransferase, EC 2.7.4.6
   ATP + dCDP <=> ADP + dCTP  (cytosol)
   Genes: CTEST_RS09810

4. ATP:dCMP phosphotransferase, EC 2.7.4.14, 2.7.4.25
   ATP + H+ + dCMP <=> ADP + dCDP  (cytosol)
   Genes: CTEST_RS06240

5. NADPH:oxidized-thioredoxin oxidoreductase, EC 1.6.4.5, 1.8.1.9
   NADPH + H+ + trdox <=> NADP + trdrd  (cytosol)
   Genes: CTEST_RS12925 and CTEST_RS03370

6. 2'-Deoxyuridine 5'-triphosphate:oxydized-thioredoxin 2'-oxidoreductase, EC 1.17.4.2
   CTP + trdrd => H2O + dCTP + trdox  (cytosol)
   Genes: CTEST_RS01930

7. 2'-Deoxyuridine 5'-triphosphate:oxydized-thioredoxin 2'-oxidoreductase, EC 1.17.4.2
   UTP + trdrd => H2O + dUTP + trdox  (cytosol)
   Genes: CTEST_RS01930

8. ATP:dUDP phosphotransferase, EC 2.7.4.6
   ATP + dUDP <=> ADP + dUTP  (cytosol)
   Genes: CTEST_RS09810

9. dUTP nucleotidohydrolase, EC 3.6.1.19, 3.6.1.23
   H2O + dUTP => PPi + 2 H+ + dUMP  (cytosol)
   Genes: CTEST_RS07540

10. 5,10-Methylenetetrahydrofolate:dUMP C-methyltransferase, EC 2.1.1.45
   5-10-Methylenetetrahydrofolate + dUMP => dTMP + Dihydrofolate  (cytosol)
   Genes: CTEST_RS03565

11. ATP:dTMP phosphotransferase, EC 2.7.4.12, 2.7.4.13, 2.7.4.9
   ATP + H+ + dTMP <=> ADP + dTDP  (cytosol)
   Genes: CTEST_RS03100

12. ATP:dTDP phosphotransferase, EC 2.7.4.6
   ATP + dTDP <=> ADP + TTP  (cytosol)
   Genes: CTEST_RS09810

13. 2'-Deoxyuridine 5'-diphosphate:oxidized-thioredoxin 2'-oxidoreductase, EC 1.17.4.1
   UDP + trdrd => H2O + dUDP + trdox  (cytosol)
   Genes: CTEST_RS10700 and CTEST_RS10685 and CTEST_RS10695

14. ATP:CDP phosphotransferase, EC 2.7.4.6
   ATP + CDP <=> ADP + CTP  (cytosol)
   Genes: CTEST_RS09810

15. UTP:ammonia ligase(ADP-forming), EC 6.3.4.2
   ATP + NH3 + UTP <=> ADP + Phosphate + CTP + 2 H+  (cytosol)
   Genes: CTEST_RS06175

16. Orotidine-5'-phosphate:diphosphate phospho-alpha-D-ribosyl-transferase, EC 2.4.2.10
   PRPP + Orotate => PPi + H+ + Orotidylic acid  (cytosol)
   Genes: CTEST_RS11835

17. orotidine-5'-phosphate carboxy-lyase (UMP-forming), EC 4.1.1.23
   H+ + Orotidylic acid => CO2 + UMP  (cytosol)
   Genes: CTEST_RS07135

18. ATP:UMP phosphotransferase, EC 2.7.4.14, 2.7.4.22, 2.7.4.4
   ATP + H+ + UMP => ADP + UDP  (cytosol)

19. (S)-Dihydroorotate amidohydrolase, EC 3.5.2.3
   H2O + S-Dihydroorotate <=> H+ + N-Carbamoyl-L-aspartate  (cytosol)
   Genes: CTEST_RS07150

20. ITP:cytidine 5'-phosphotransferase, EC 2.7.1.48
   ITP + Cytidine <=> CMP + H+ + IDP  (cytosol)
   Genes: CTEST_RS06240

21. thymidine:phosphate deoxy-alpha-D-ribosyltransferase, EC 2.4.2.2, 2.4.2.4
   Phosphate + Thymidine <=> Thymine + deoxyribose-1-phosphate  (cytosol)
   Genes: CTEST_RS08440

22. deoxyuridine:orthophosphate 2-deoxy-D-ribosyltransferase, EC 2.4.2.1, 2.4.2.23, 2.4.2.3
   Phosphate + Deoxyuridine <=> Uracil + deoxyribose-1-phosphate  (cytosol)
   Genes: CTEST_RS01055

23. uracil hydro-lyase (adding D-ribose 5-phosphate;pseudouridine-5'-phosphate-forming), EC 3.2.-.-, 4.2.1.70
   Uracil + ribose-5-phosphate => H2O + Pseudouridine 5'-phosphate  (cytosol)
   Genes: (CTEST_RS07955 and CTEST_RS02280) or (CTEST_RS08760 and CTEST_RS06235)

24. UMP:diphosphate phospho-alpha-D-ribosyltransferase, EC 2.4.2.9
   Uracil + PRPP => PPi + H+ + UMP  (cytosol)
   Genes: CTEST_RS02720 and CTEST_RS07160

25. hydrogen-carbonate:L-glutamine amido-ligase (ADP-forming, carbamate-phosphorylating), EC 6.3.5.5
   H2O + 2 ATP + L-Glutamine + H2CO3 => 2 ADP + Phosphate + L-Glutamate + 2 H+ + Carbamoylphosphate  (cytosol)
   Genes: CTEST_RS07145 and CTEST_RS07140

26. Carbamoyl-phosphate:L-aspartate carbamoyltransferase, EC 2.1.3.2
   L-Aspartate + Carbamoylphosphate => Phosphate + H+ + N-Carbamoyl-L-aspartate  (cytosol)
   Genes: CTEST_RS07155

27. Deoxycytidine aminohydrolase, EC 3.5.4.14, 3.5.4.5
   H2O + H+ + Deoxycytidine => NH3 + Deoxyuridine  (cytosol)
   Genes: CTEST_RS08445

28. Cytidine aminohydrolase, EC 3.5.4.5
   H2O + H+ + Cytidine => NH3 + Uridine  (cytosol)
   Genes: CTEST_RS08445

29. ATP:UDP phosphotransferase, EC 2.7.4.6
   ATP + UDP <=> ADP + UTP  (cytosol)
   Genes: CTEST_RS09810

30. UTP:L-glutamine amido-ligase (ADP-forming), EC 6.3.4.2
   H2O + ATP + L-Glutamine + UTP => ADP + Phosphate + L-Glutamate + CTP + 2 H+  (cytosol)
   Genes: CTEST_RS06175

Genes: CTEST_RS06240, CTEST_RS09810, CTEST_RS01930, CTEST_RS07135, CTEST_RS11835, CTEST_RS07150, CTEST_RS08440, CTEST_RS07955, CTEST_RS02280, CTEST_RS08760, CTEST_RS06235, CTEST_RS02720, CTEST_RS07160, CTEST_RS06175, CTEST_RS07155, CTEST_RS07145, CTEST_RS07140, CTEST_RS08445, CTEST_RS10685, CTEST_RS10700, CTEST_RS10695, CTEST_RS01055, CTEST_RS07540, CTEST_RS03100, CTEST_RS12925, CTEST_RS03370, CTEST_RS03565

Subsystem: Pyrimidine metabolism